Biosynthesis of cofactors - Sphingomonas melonis
KEGG pathway smy01240
Organism: Sphingomonas melonis (Prokaryotes > Bacteria > Alphaproteobacteria > Sphingomonas)
Derived from the reference map by orthology, which does not show that the pathway is active here.
Class: Pathway map

## Pyrimidine ribonucleotide biosynthesis, UMP => UDP/UTP,CDP/CTP (module M00052, complete in this genome)
1. UMP <=> UDP. ATP + UMP <=> ADP + UDP (R00158, EC 2.7.4.22). Catalysed by uridylate kinase: BJP26_18835.
2. UDP <=> UTP. ATP + UDP <=> ADP + UTP (R00156, EC 2.7.4.6). Catalysed by nucleoside-diphosphate kinase: BJP26_08495.
3. UTP => CTP. ATP + UTP + Ammonia <=> ADP + Orthophosphate + CTP (R00571, EC 6.3.4.2). Catalysed by CTP synthase: BJP26_09360. Alternatively: ATP + UTP + L-Glutamine + H2O <=> ADP + Orthophosphate + CTP + L-Glutamate (R00573, EC 6.3.4.2). Catalysed by CTP synthase: BJP26_09360.
4. CTP <=> CDP. ATP + CDP <=> ADP + CTP (R00570, EC 2.7.4.6). Catalysed by nucleoside-diphosphate kinase: BJP26_08495.

## Coenzyme A biosynthesis, pantothenate => CoA (module M00120, complete in this genome)
1. Pantothenate => D-4'-Phosphopantothenate. ATP + Pantothenate <=> ADP + D-4'-Phosphopantothenate (R03018, EC 2.7.1.33). Catalysed by type III pantothenate kinase: BJP26_10100.
2. D-4'-Phosphopantothenate => (R)-4'-Phosphopantothenoyl-L-cysteine. CTP + D-4'-Phosphopantothenate + L-Cysteine <=> CMP + Diphosphate + (R)-4'-Phosphopantothenoyl-L-cysteine (R04231, EC 6.3.2.5). Catalysed by phosphopantothenoylcysteine decarboxylase / phosphopantothenate---cysteine ligase: BJP26_18220.
3. (R)-4'-Phosphopantothenoyl-L-cysteine => Pantetheine 4'-phosphate. (R)-4'-Phosphopantothenoyl-L-cysteine <=> Pantetheine 4'-phosphate + CO2 (R03269, EC 4.1.1.36). Catalysed by phosphopantothenoylcysteine decarboxylase / phosphopantothenate---cysteine ligase: BJP26_18220.
4. Pantetheine 4'-phosphate => Dephospho-CoA. ATP + Pantetheine 4'-phosphate <=> Diphosphate + Dephospho-CoA (R03035, EC 2.7.7.3). Catalysed by pantetheine-phosphate adenylyltransferase: BJP26_00190.
5. Dephospho-CoA => CoA. ATP + Dephospho-CoA <=> ADP + CoA (R00130, EC 2.7.1.24). Catalysed by dephospho-CoA kinase: BJP26_03155.

## Biotin biosynthesis, pimeloyl-ACP/CoA => biotin (module M00123, complete in this genome)
1. Pimeloyl-[acyl-carrier protein] => 8-Amino-7-oxononanoate. Pimeloyl-[acyl-carrier protein] + L-Alanine <=> 8-Amino-7-oxononanoate + Acyl-carrier protein + CO2 (R10124, EC 2.3.1.47). Catalysed by 8-amino-7-oxononanoate synthase: BJP26_00295, BJP26_17725.
2. New starting compound: Pimeloyl-CoA => 8-Amino-7-oxononanoate. Pimeloyl-CoA + L-Alanine <=> 8-Amino-7-oxononanoate + CoA + CO2 (R03210, EC 2.3.1.47). Catalysed by 8-amino-7-oxononanoate synthase: BJP26_00295, BJP26_17725.
3. 8-Amino-7-oxononanoate => 7,8-Diaminononanoate. S-Adenosyl-L-methionine + 8-Amino-7-oxononanoate <=> S-Adenosyl-4-methylthio-2-oxobutanoate + 7,8-Diaminononanoate (R03231, EC 2.6.1.62). Catalysed by adenosylmethionine---8-amino-7-oxononanoate aminotransferase: BJP26_00305.
4. 7,8-Diaminononanoate => Dethiobiotin. ATP + 7,8-Diaminononanoate + CO2 <=> ADP + Orthophosphate + Dethiobiotin (R03182, EC 6.3.3.3). Catalysed by dethiobiotin synthetase: BJP26_00300.
5. Dethiobiotin => Biotin. Dethiobiotin + Sulfur donor + 2 S-Adenosyl-L-methionine + 2 e- + 2 H+ <=> Biotin + 2 L-Methionine + 2 5'-Deoxyadenosine (R01078, EC 2.8.1.6). Catalysed by biotin synthase: BJP26_03615.

## Molybdenum cofactor biosynthesis, GTP => molybdenum cofactor (module M00880, complete in this genome)
1. GTP => (8S)-3',8-Cyclo-7,8-dihydroguanosine 5'-triphosphate. GTP + S-Adenosyl-L-methionine + Reduced acceptor <=> (8S)-3',8-Cyclo-7,8-dihydroguanosine 5'-triphosphate + 5'-Deoxyadenosine + L-Methionine + Acceptor (R09394, EC 4.1.99.22). Catalysed by GTP 3',8-cyclase: BJP26_07710.
2. (8S)-3',8-Cyclo-7,8-dihydroguanosine 5'-triphosphate => Precursor Z. (8S)-3',8-Cyclo-7,8-dihydroguanosine 5'-triphosphate + H2O <=> Precursor Z + Diphosphate (R11372, EC 4.6.1.17). Catalysed by cyclic pyranopterin monophosphate synthase: BJP26_10030.
3. Precursor Z => Molybdopterin. Precursor Z + 2 Thiocarboxy-[sulfur-carrier protein] <=> Molybdopterin + 2 Sulfur-carrier protein (R09395, EC 2.8.1.12). Catalysed by molybdopterin synthase catalytic subunit: BJP26_16065.
4. Molybdopterin => Adenylated molybdopterin. ATP + Molybdopterin <=> Diphosphate + Adenylated molybdopterin (R09726, EC 2.7.7.75). Catalysed by molybdopterin adenylyltransferase: BJP26_07410.
5. Adenylated molybdopterin => Molybdoenzyme molybdenum cofactor. Adenylated molybdopterin + Molybdate <=> Molybdoenzyme molybdenum cofactor + AMP + H2O (R09735, EC 2.10.1.1). Catalysed by molybdopterin molybdotransferase: BJP26_10035.

## Adenine ribonucleotide biosynthesis, IMP => ADP,ATP (module M00049, complete in this genome)
1. IMP => N6-(1,2-Dicarboxyethyl)-AMP. GTP + IMP + L-Aspartate <=> GDP + Orthophosphate + N6-(1,2-Dicarboxyethyl)-AMP (R01135, EC 6.3.4.4). Catalysed by adenylosuccinate synthase: BJP26_00095.
2. N6-(1,2-Dicarboxyethyl)-AMP => AMP. N6-(1,2-Dicarboxyethyl)-AMP <=> Fumarate + AMP (R01083, EC 4.3.2.2). Catalysed by adenylosuccinate lyase: BJP26_00875.
3. AMP => ADP. ATP + AMP <=> 2 ADP (R00127, EC 2.7.4.3). Catalysed by adenylate kinase: BJP26_11685.
4. ADP => ATP. ATP + NDP <=> ADP + Nucleoside triphosphate (R00331, EC 2.7.4.6). Catalysed by nucleoside-diphosphate kinase: BJP26_08495.

## Lipoic acid biosynthesis, plants and bacteria, octanoyl-ACP => dihydrolipoyl-E2/H (module M00881, complete in this genome)
1. Octanoyl-[acp] => [Lipoyl-carrier protein E2]-N6-octanoyl-L-lysine. Octanoyl-[acp] + Lipoyl-carrier protein E2 <=> [Lipoyl-carrier protein E2]-N6-octanoyl-L-lysine + Acyl-carrier protein (R12427, EC 2.3.1.181). Catalysed by lipoyl(octanoyl) transferase: BJP26_00725.
2. [Lipoyl-carrier protein E2]-N6-octanoyl-L-lysine => Enzyme N6-(dihydrolipoyl)lysine. [Lipoyl-carrier protein E2]-N6-octanoyl-L-lysine + [Fe-S] cluster scaffold protein carrying a [4Fe-4S]2+ cluster + 2 S-Adenosyl-L-methionine + 2 Reduced [2Fe-2S] ferredoxin + 8 H+ <=> Enzyme N6-(dihydrolipoyl)lysine + [Fe-S] cluster scaffold protein + 2 Hydrogen sulfide + 4 Fe2+ + 2 L-Methionine + 2 5'-Deoxyadenosine + 2 Oxidized [2Fe-2S] ferredoxin (R12423, EC 2.8.1.8). Catalysed by lipoyl synthase: BJP26_08480.
3. From the substrate of step 1: Octanoyl-[acp] => [Glycine cleavage system H]-N6-octanoyl-L-lysine. Octanoyl-[acp] + Glycine cleavage system H <=> [Glycine cleavage system H]-N6-octanoyl-L-lysine + Acyl-carrier protein (R12428, EC 2.3.1.181). Catalysed by lipoyl(octanoyl) transferase: BJP26_00725.
4. [Glycine cleavage system H]-N6-octanoyl-L-lysine => Dihydrolipoylprotein. [Glycine cleavage system H]-N6-octanoyl-L-lysine + [Fe-S] cluster scaffold protein carrying a [4Fe-4S]2+ cluster + 2 S-Adenosyl-L-methionine + 2 Reduced [2Fe-2S] ferredoxin + 8 H+ <=> Dihydrolipoylprotein + [Fe-S] cluster scaffold protein + 2 Hydrogen sulfide + 4 Fe2+ + 2 L-Methionine + 2 5'-Deoxyadenosine + 2 Oxidized [2Fe-2S] ferredoxin (R12424, EC 2.8.1.8). Catalysed by lipoyl synthase: BJP26_08480.

## Glutathione biosynthesis, glutamate => glutathione (module M00118, complete in this genome)
1. L-Glutamate => gamma-L-Glutamyl-L-cysteine. ATP + L-Glutamate + L-Cysteine <=> ADP + Orthophosphate + gamma-L-Glutamyl-L-cysteine (R00894, EC 6.3.2.2). Catalysed by glutamate---cysteine ligase: BJP26_08130.
2. gamma-L-Glutamyl-L-cysteine => Glutathione. ATP + gamma-L-Glutamyl-L-cysteine + Glycine <=> ADP + Orthophosphate + Glutathione (R00497, EC 6.3.2.3). Catalysed by glutathione synthase: BJP26_00960.

## Heme biosynthesis, plants and bacteria, glutamate => heme (module M00121, partly present)
1. L-Glutamate => L-Glutamyl-tRNA(Glu). tRNA(Glu) + L-Glutamate + ATP <=> L-Glutamyl-tRNA(Glu) + Diphosphate + AMP (R05578, EC 6.1.1.17). Catalysed by glutamyl-tRNA synthetase: BJP26_02845, BJP26_10050.
2. L-Glutamyl-tRNA(Glu) => (S)-4-Amino-5-oxopentanoate. Reaction R04109. No gene is listed for this step.
3. (S)-4-Amino-5-oxopentanoate => 5-Aminolevulinate. Reaction R02272. No gene is listed for this step.
4. 5-Aminolevulinate => Porphobilinogen. 2 5-Aminolevulinate <=> Porphobilinogen + 2 H2O (R00036, EC 4.2.1.24). Catalysed by porphobilinogen synthase: BJP26_08985.
5. Porphobilinogen => Hydroxymethylbilane. 4 Porphobilinogen + H2O <=> Hydroxymethylbilane + 4 Ammonia (R00084, EC 2.5.1.61). Catalysed by hydroxymethylbilane synthase: BJP26_02335.
6. Hydroxymethylbilane => Uroporphyrinogen III. Hydroxymethylbilane <=> Uroporphyrinogen III + H2O (R03165, EC 4.2.1.75). Catalysed by uroporphyrinogen-III synthase: BJP26_02340.
7. Uroporphyrinogen III => Coproporphyrinogen III. Uroporphyrinogen III <=> Coproporphyrinogen III + 4 CO2 (R03197, EC 4.1.1.37). Catalysed by uroporphyrinogen decarboxylase: BJP26_03130.
8. Coproporphyrinogen III => Protoporphyrinogen IX. Coproporphyrinogen III + Oxygen <=> Protoporphyrinogen IX + 2 CO2 + 2 H2O (R03220, EC 1.3.3.3). Catalysed by coproporphyrinogen III oxidase: BJP26_05355. Alternatively: Coproporphyrinogen III + 2 S-Adenosyl-L-methionine <=> Protoporphyrinogen IX + 2 CO2 + 2 L-Methionine + 2 5'-Deoxyadenosine (R06895, EC 1.3.98.3). Catalysed by oxygen-independent coproporphyrinogen III oxidase: BJP26_07045.
9. Protoporphyrinogen IX => Protoporphyrin. Protoporphyrinogen IX + 3 Acceptor <=> Protoporphyrin + 3 Reduced acceptor (R12605, EC 1.3.99.-). Catalysed by protoporphyrinogen IX oxidase: BJP26_03125.
10. Protoporphyrin => Heme. Protoporphyrin + Fe2+ <=> Heme + 2 H+ (R00310, EC 4.98.1.1). Catalysed by protoporphyrin/coproporphyrin ferrochelatase: BJP26_02120.

## Riboflavin biosynthesis, plants and bacteria, GTP => riboflavin/FMN/FAD (module M00125, partly present)
1. GTP => 2,5-Diamino-6-(5-phospho-D-ribosylamino)pyrimidin-4(3H)-one. GTP + 4 H2O <=> Formate + 2,5-Diamino-6-(5-phospho-D-ribosylamino)pyrimidin-4(3H)-one + 2 Orthophosphate (R00425, EC 3.5.4.25). Catalysed by GTP cyclohydrolase II: BJP26_03195; 3,4-dihydroxy 2-butanone 4-phosphate synthase / GTP cyclohydrolase II: BJP26_01955.
2. 2,5-Diamino-6-(5-phospho-D-ribosylamino)pyrimidin-4(3H)-one => 5-Amino-6-(5'-phosphoribosylamino)uracil. 2,5-Diamino-6-(5-phospho-D-ribosylamino)pyrimidin-4(3H)-one + H2O <=> 5-Amino-6-(5'-phosphoribosylamino)uracil + Ammonia (R03459, EC 3.5.4.26). Catalysed by diaminohydroxyphosphoribosylaminopyrimidine deaminase / 5-amino-6-(5-phosphoribosylamino)uracil reductase: BJP26_01945.
3. 5-Amino-6-(5'-phosphoribosylamino)uracil => 5-Amino-6-(5'-phospho-D-ribitylamino)uracil. 5-Amino-6-(5'-phospho-D-ribitylamino)uracil + NADP+ <=> 5-Amino-6-(5'-phosphoribosylamino)uracil + NADPH + H+ (R03458, EC 1.1.1.193). Catalysed by diaminohydroxyphosphoribosylaminopyrimidine deaminase / 5-amino-6-(5-phosphoribosylamino)uracil reductase: BJP26_01945.
4. 5-Amino-6-(5'-phospho-D-ribitylamino)uracil => 5-Amino-6-(1-D-ribitylamino)uracil. Reaction R07280. No gene is listed for this step.
5. New starting compound: D-Ribulose 5-phosphate => L-3,4-Dihydroxybutan-2-one 4-phosphate. D-Ribulose 5-phosphate <=> L-3,4-Dihydroxybutan-2-one 4-phosphate + Formate (R07281, EC 4.1.99.12). Catalysed by 3,4-dihydroxy 2-butanone 4-phosphate synthase / GTP cyclohydrolase II: BJP26_01955.
6. 5-Amino-6-(1-D-ribitylamino)uracil + L-3,4-Dihydroxybutan-2-one 4-phosphate => 6,7-Dimethyl-8-(D-ribityl)lumazine. 5-Amino-6-(1-D-ribitylamino)uracil + L-3,4-Dihydroxybutan-2-one 4-phosphate <=> 6,7-Dimethyl-8-(D-ribityl)lumazine + 2 H2O + Orthophosphate (R04457, EC 2.5.1.78). Catalysed by 6,7-dimethyl-8-ribityllumazine synthase: BJP26_01960.
7. 6,7-Dimethyl-8-(D-ribityl)lumazine => Riboflavin. 2 6,7-Dimethyl-8-(D-ribityl)lumazine <=> Riboflavin + 5-Amino-6-(1-D-ribitylamino)uracil (R00066, EC 2.5.1.9). Catalysed by riboflavin synthase: BJP26_01950.
8. Riboflavin => FMN. ATP + Riboflavin <=> ADP + FMN (R00549, EC 2.7.1.26). Catalysed by riboflavin kinase / FMN adenylyltransferase: BJP26_05660.
9. FMN => FAD. ATP + FMN <=> Diphosphate + FAD (R00161, EC 2.7.7.2). Catalysed by riboflavin kinase / FMN adenylyltransferase: BJP26_05660.

## Pimeloyl-ACP biosynthesis, BioC-BioH pathway, malonyl-ACP => pimeloyl-ACP (module M00572, partly present)
1. Malonyl-[acyl-carrier protein] => Malonyl-[acp] methyl ester. Reaction R09543. No gene is listed for this step.
2. Malonyl-[acp] methyl ester => 3-Ketoglutaryl-[acp] methyl ester. Malonyl-[acp] methyl ester + Malonyl-[acyl-carrier protein] <=> 3-Ketoglutaryl-[acp] methyl ester + CO2 + Acyl-carrier protein (R10115, EC 2.3.1.179). Catalysed by 3-oxoacyl-[acyl-carrier-protein] synthase II: BJP26_09420.
3. 3-Ketoglutaryl-[acp] methyl ester => 3-Hydroxyglutaryl-[acp] methyl ester. 3-Ketoglutaryl-[acp] methyl ester + NADPH + H+ <=> 3-Hydroxyglutaryl-[acp] methyl ester + NADP+ (R10116, EC 1.1.1.100). Catalysed by 3-oxoacyl-[acyl-carrier protein] reductase: BJP26_06970, BJP26_09430, BJP26_12820, BJP26_19060.
4. 3-Hydroxyglutaryl-[acp] methyl ester => Enoylglutaryl-[acp] methyl ester. 3-Hydroxyglutaryl-[acp] methyl ester <=> Enoylglutaryl-[acp] methyl ester + H2O (R10117, EC 4.2.1.59). Catalysed by 3-hydroxyacyl-[acyl-carrier-protein] dehydratase: BJP26_18875.
5. Enoylglutaryl-[acp] methyl ester => Glutaryl-[acp] methyl ester. Enoylglutaryl-[acp] methyl ester + NADPH + H+ <=> Glutaryl-[acp] methyl ester + NADP+ (R10118, EC 1.3.1.10). Catalysed by enoyl-[acyl-carrier protein] reductase I: BJP26_00075.
6. Glutaryl-[acp] methyl ester => 3-Ketopimeloyl-[acp] methyl ester. Glutaryl-[acp] methyl ester + Malonyl-[acyl-carrier protein] <=> 3-Ketopimeloyl-[acp] methyl ester + CO2 + Acyl-carrier protein (R10119, EC 2.3.1.179). Catalysed by 3-oxoacyl-[acyl-carrier-protein] synthase II: BJP26_09420.
7. 3-Ketopimeloyl-[acp] methyl ester => 3-Hydroxypimeloyl-[acp] methyl ester. 3-Ketopimeloyl-[acp] methyl ester + NADPH + H+ <=> 3-Hydroxypimeloyl-[acp] methyl ester + NADP+ (R10120, EC 1.1.1.100). Catalysed by 3-oxoacyl-[acyl-carrier protein] reductase: BJP26_06970, BJP26_09430, BJP26_12820, BJP26_19060.
8. 3-Hydroxypimeloyl-[acp] methyl ester => Enoylpimeloyl-[acp] methyl ester. 3-Hydroxypimeloyl-[acp] methyl ester <=> Enoylpimeloyl-[acp] methyl ester + H2O (R10121, EC 4.2.1.59). Catalysed by 3-hydroxyacyl-[acyl-carrier-protein] dehydratase: BJP26_18875.
9. Enoylpimeloyl-[acp] methyl ester => Pimeloyl-[acyl-carrier protein] methyl ester. Enoylpimeloyl-[acp] methyl ester + NADPH + H+ <=> Pimeloyl-[acyl-carrier protein] methyl ester + NADP+ (R10122, EC 1.3.1.10). Catalysed by enoyl-[acyl-carrier protein] reductase I: BJP26_00075.
10. Pimeloyl-[acyl-carrier protein] methyl ester => Pimeloyl-[acyl-carrier protein]. Reaction R09725. No gene is listed for this step.

## Ubiquinone biosynthesis, prokaryotes, chorismate (+ polyprenyl-PP) => ubiquinol (module M00117, partly present)
1. Chorismate <=> 4-Hydroxybenzoate. Reaction R01302. No gene is listed for this step.
2. 4-Hydroxybenzoate + all-trans-Polyprenyl diphosphate => 4-Hydroxy-3-polyprenylbenzoate. all-trans-Polyprenyl diphosphate + 4-Hydroxybenzoate <=> 4-Hydroxy-3-polyprenylbenzoate + Diphosphate (R05000, EC 2.5.1.39). Catalysed by 4-hydroxybenzoate polyprenyltransferase: BJP26_08145.
3. 4-Hydroxy-3-polyprenylbenzoate => 2-Polyprenylphenol. Reaction R04985. No gene is listed for this step.
4. 2-Polyprenylphenol => 2-Polyprenyl-6-hydroxyphenol. Reaction R08768. No gene is listed for this step.
5. 2-Polyprenyl-6-hydroxyphenol => 2-Polyprenyl-6-methoxyphenol. 2-Polyprenyl-6-hydroxyphenol + S-Adenosyl-L-methionine <=> 2-Polyprenyl-6-methoxyphenol + S-Adenosyl-L-homocysteine (R08769, EC 2.1.1.222). Catalysed by 2-polyprenyl-6-hydroxyphenyl methylase / 3-demethylubiquinone-9 3-methyltransferase: BJP26_03800.
6. 2-Polyprenyl-6-methoxyphenol => 2-Methoxy-6-all-trans-polyprenyl-1,4-benzoquinol. 2-Polyprenyl-6-methoxyphenol + Oxygen <=> 2-Methoxy-6-all-trans-polyprenyl-1,4-benzoquinol + H2O (R12658, EC 1.14.13.-). Catalysed by 2-octaprenyl-6-methoxyphenol hydroxylase: BJP26_03235.
7. 2-Methoxy-6-all-trans-polyprenyl-1,4-benzoquinol => 5-Methoxy-2-methyl-3-(all-trans-polyprenyl)benzene-1,4-diol. S-Adenosyl-L-methionine + 2-Methoxy-6-all-trans-polyprenyl-1,4-benzoquinol <=> S-Adenosyl-L-homocysteine + 5-Methoxy-2-methyl-3-(all-trans-polyprenyl)benzene-1,4-diol (R09737, EC 2.1.1.201). Catalysed by demethylmenaquinone methyltransferase / 2-methoxy-6-polyprenyl-1,4-benzoquinol methylase: ubiE (BJP26_18235).
8. 5-Methoxy-2-methyl-3-(all-trans-polyprenyl)benzene-1,4-diol => 3-Demethylubiquinol. 5-Methoxy-2-methyl-3-(all-trans-polyprenyl)benzene-1,4-diol + Reduced acceptor + Oxygen <=> 3-Demethylubiquinol + Acceptor + H2O (R12067, EC 1.14.99.60). Catalysed by 3-demethoxyubiquinol 3-hydroxylase: BJP26_01885.
9. 3-Demethylubiquinol => Ubiquinol. S-Adenosyl-L-methionine + 3-Demethylubiquinol <=> S-Adenosyl-L-homocysteine + Ubiquinol (R12657, EC 2.1.1.64). Catalysed by 2-polyprenyl-6-hydroxyphenyl methylase / 3-demethylubiquinone-9 3-methyltransferase: BJP26_03800.

## Siroheme biosynthesis, glutamyl-tRNA => siroheme (module M00846, partly present)
1. L-Glutamyl-tRNA(Glu) => (S)-4-Amino-5-oxopentanoate. Reaction R04109. No gene is listed for this step.
2. (S)-4-Amino-5-oxopentanoate => 5-Aminolevulinate. Reaction R02272. No gene is listed for this step.
3. 5-Aminolevulinate => Porphobilinogen. Reaction R00036 (BJP26_08985), as in step 4 of module M00121.
4. Porphobilinogen => Hydroxymethylbilane. Reaction R00084 (BJP26_02335), as in step 5 of module M00121.
5. Hydroxymethylbilane => Uroporphyrinogen III. Reaction R03165 (BJP26_02340), as in step 6 of module M00121.
6. Uroporphyrinogen III => Precorrin 2. 2 S-Adenosyl-L-methionine + Uroporphyrinogen III <=> 2 S-Adenosyl-L-homocysteine + Precorrin 2 (R03194, EC 2.1.1.107). Catalysed by uroporphyrin-III C-methyltransferase / precorrin-2 dehydrogenase / sirohydrochlorin ferrochelatase: BJP26_01490; uroporphyrin-III C-methyltransferase: BJP26_10620.
7. Precorrin 2 => Sirohydrochlorin. Precorrin 2 + NAD+ <=> Sirohydrochlorin + NADH + H+ (R03947, EC 1.3.1.76). Catalysed by uroporphyrin-III C-methyltransferase / precorrin-2 dehydrogenase / sirohydrochlorin ferrochelatase: BJP26_01490.
8. Sirohydrochlorin => Siroheme. Siroheme + 2 H+ <=> Fe2+ + Sirohydrochlorin (R02864, EC 4.99.1.4). Catalysed by uroporphyrin-III C-methyltransferase / precorrin-2 dehydrogenase / sirohydrochlorin ferrochelatase: BJP26_01490.

## Pyridoxal phosphate biosynthesis, erythrose-4P => pyridoxal-P (module M00124, partly present)
1. D-Erythrose 4-phosphate <=> 4-Phospho-D-erythronate. Reaction R01825. No gene is listed for this step.
2. 4-Phospho-D-erythronate <=> 2-Oxo-3-hydroxy-4-phosphobutanoate. Reaction R04210. No gene is listed for this step.
3. 2-Oxo-3-hydroxy-4-phosphobutanoate <=> O-Phospho-4-hydroxy-L-threonine. O-Phospho-4-hydroxy-L-threonine + 2-Oxoglutarate <=> 2-Oxo-3-hydroxy-4-phosphobutanoate + L-Glutamate (R05085, EC 2.6.1.52). Catalysed by phosphoserine aminotransferase: BJP26_00110.
4. O-Phospho-4-hydroxy-L-threonine => 2-Amino-3-oxo-4-phosphonooxybutyrate. O-Phospho-4-hydroxy-L-threonine + NAD+ <=> 2-Amino-3-oxo-4-phosphonooxybutyrate + NADH + H+ (R05681, EC 1.1.1.262). Catalysed by 4-hydroxythreonine-4-phosphate dehydrogenase: BJP26_08520.
5. 2-Amino-3-oxo-4-phosphonooxybutyrate => 3-Amino-2-oxopropyl phosphate. 2-Amino-3-oxo-4-phosphonooxybutyrate <=> 3-Amino-2-oxopropyl phosphate + CO2 (R07406, EC 1.1.1.262). Catalysed by 4-hydroxythreonine-4-phosphate dehydrogenase: BJP26_08520.
6. 3-Amino-2-oxopropyl phosphate => Pyridoxine phosphate. 3-Amino-2-oxopropyl phosphate + 1-Deoxy-D-xylulose 5-phosphate <=> Pyridoxine phosphate + Orthophosphate + 2 H2O (R05838, EC 2.6.99.2). Catalysed by pyridoxine 5-phosphate synthase: BJP26_03750.
7. Pyridoxine phosphate => Pyridoxal phosphate. Pyridoxine phosphate + Oxygen <=> Hydrogen peroxide + Pyridoxal phosphate (R00278, EC 1.4.3.5). Catalysed by pyridoxamine 5'-phosphate oxidase: BJP26_00035, BJP26_13570.

## NAD biosynthesis, aspartate => quinolinate => NAD (module M00115, partly present)
1. L-Aspartate => Iminoaspartate. L-Aspartate + Oxygen <=> Iminoaspartate + Hydrogen peroxide (R00481, EC 1.4.3.16). Catalysed by L-aspartate oxidase: BJP26_02020.
2. Iminoaspartate => Quinolinate. Quinolinate + 2 H2O + Orthophosphate <=> Iminoaspartate + Glycerone phosphate (R04292, EC 2.5.1.72). Catalysed by quinolinate synthase: BJP26_17955.
3. Quinolinate => Nicotinate D-ribonucleotide. Nicotinate D-ribonucleotide + Diphosphate + CO2 <=> Quinolinate + 5-Phospho-alpha-D-ribose 1-diphosphate (R03348, EC 2.4.2.19). Catalysed by nicotinate-nucleotide pyrophosphorylase (carboxylating): BJP26_17960.
4. Nicotinate D-ribonucleotide => Deamino-NAD+. ATP + Nicotinate D-ribonucleotide <=> Diphosphate + Deamino-NAD+ (R03005, EC 2.7.7.18). Catalysed by nicotinate-nucleotide adenylyltransferase: BJP26_01915.
5. Deamino-NAD+ => NAD+. Reaction R00189 or R00257. No gene is listed for this step.

## C1-unit interconversion, prokaryotes (module M00140, partly present)
1. Tetrahydrofolate => 5,10-Methylenetetrahydrofolate. 5,10-Methylenetetrahydrofolate + Glycine + H2O <=> Tetrahydrofolate + L-Serine (R00945, EC 2.1.2.1). Catalysed by glycine hydroxymethyltransferase: glyA (BJP26_04490), glyA (BJP26_09810).
2. 5,10-Methylenetetrahydrofolate <=> 5,10-Methenyltetrahydrofolate. 5,10-Methylenetetrahydrofolate + NADP+ <=> 5,10-Methenyltetrahydrofolate + NADPH (R01220, EC 1.5.1.5). Catalysed by methylenetetrahydrofolate dehydrogenase (NADP+) / methenyltetrahydrofolate cyclohydrolase: BJP26_02480.
3. 5,10-Methenyltetrahydrofolate <=> 10-Formyltetrahydrofolate. 5,10-Methenyltetrahydrofolate + H2O <=> 10-Formyltetrahydrofolate + H+ (R01655, EC 3.5.4.9). Catalysed by methylenetetrahydrofolate dehydrogenase (NADP+) / methenyltetrahydrofolate cyclohydrolase: BJP26_02480.
4. 10-Formyltetrahydrofolate => Tetrahydrofolate. Reaction R00943. No gene is listed for this step.

## Pantothenate biosynthesis, valine/L-aspartate => pantothenate (module M00119, partly present)
1. L-Valine <=> 3-Methyl-2-oxobutanoic acid. L-Valine + 2-Oxoglutarate <=> 3-Methyl-2-oxobutanoic acid + L-Glutamate (R01214, EC 2.6.1.42). Catalysed by branched-chain amino acid aminotransferase: BJP26_16255.
2. 3-Methyl-2-oxobutanoic acid => 2-Dehydropantoate. 5,10-Methylenetetrahydrofolate + 3-Methyl-2-oxobutanoic acid + H2O <=> Tetrahydrofolate + 2-Dehydropantoate (R01226, EC 2.1.2.11). Catalysed by 3-methyl-2-oxobutanoate hydroxymethyltransferase: BJP26_10745.
3. 2-Dehydropantoate => (R)-Pantoate. Reaction R02472. No gene is listed for this step.
4. New starting compound: L-Aspartate => beta-Alanine. Reaction R00489. No gene is listed for this step.
5. (R)-Pantoate + beta-Alanine => Pantothenate. ATP + (R)-Pantoate + beta-Alanine <=> AMP + Diphosphate + Pantothenate (R02473, EC 6.3.2.1). Catalysed by pantoate--beta-alanine ligase: BJP26_04430.

## Further reactions
Hydrogenobyrinate a,c diamide => Cob(II)yrinate a,c diamide. Hydrogenobyrinate a,c diamide + Cobalt ion + ATP + H2O <=> Cob(II)yrinate a,c diamide + Orthophosphate + ADP + H+ (R05227, EC 6.6.1.2). Catalysed by cobaltochelatase CobN: BJP26_09680; cobaltochelatase CobS: BJP26_05640; cobaltochelatase CobT: BJP26_05645.
1-Deoxy-D-xylulose 5-phosphate + Iminoglycine + Thiocarboxy-[sulfur-carrier protein] => 2-[(2R,5Z)-2-Carboxy-4-methylthiazol-5(2H)-ylidene]ethyl phosphate. 1-Deoxy-D-xylulose 5-phosphate + Iminoglycine + Thiocarboxy-[sulfur-carrier protein] <=> 2-[(2R,5Z)-2-Carboxy-4-methylthiazol-5(2H)-ylidene]ethyl phosphate + Sulfur-carrier protein + 2 H2O (R10247, EC 2.8.1.10). Catalysed by thiazole synthase: BJP26_06025.
4-Amino-2-methyl-5-(phosphooxymethyl)pyrimidine => 4-Amino-5-hydroxymethyl-2-methylpyrimidine diphosphate. ATP + 4-Amino-2-methyl-5-(phosphooxymethyl)pyrimidine <=> ADP + 4-Amino-5-hydroxymethyl-2-methylpyrimidine diphosphate (R04509, EC 2.7.4.7). Catalysed by hydroxymethylpyrimidine/phosphomethylpyrimidine kinase: BJP26_01325.
4-Amino-5-hydroxymethyl-2-methylpyrimidine diphosphate + 2-(2-Carboxy-4-methylthiazol-5-yl)ethyl phosphate => Thiamin monophosphate. 4-Amino-5-hydroxymethyl-2-methylpyrimidine diphosphate + 2-(2-Carboxy-4-methylthiazol-5-yl)ethyl phosphate <=> Thiamin monophosphate + Diphosphate + CO2 (R10712, EC 2.5.1.3). Catalysed by thiamine-phosphate pyrophosphorylase: BJP26_03045, BJP26_10205.
Demethylmenaquinol => Menaquinol. Demethylmenaquinol + S-Adenosyl-L-methionine <=> Menaquinol + S-Adenosyl-L-homocysteine (R09736, EC 2.1.1.163). Catalysed by demethylmenaquinone methyltransferase / 2-methoxy-6-polyprenyl-1,4-benzoquinol methylase: ubiE.
Cob(II)yrinate a,c diamide => Adenosyl cobyrinate a,c diamide. 2 ATP + 2 Cob(II)yrinate a,c diamide + [Reduced NADPH---hemoprotein reductase] <=> 2 Triphosphate + 2 Adenosyl cobyrinate a,c diamide + [Oxidized NADPH---hemoprotein reductase] (R12184, EC 2.5.1.17). Catalysed by cob(I)alamin adenosyltransferase: BJP26_02540.
Coproporphyrin III => Fe-coproporphyrin III. Fe-coproporphyrin III + 2 H+ <=> Coproporphyrin III + Fe2+ (R11329, EC 4.99.1.9). Catalysed by protoporphyrin/coproporphyrin ferrochelatase: BJP26_02120.
L-Tryptophan => L-Formylkynurenine. L-Tryptophan + Oxygen <=> L-Formylkynurenine (R00678, EC 1.13.11.11). Catalysed by tryptophan 2,3-dioxygenase: BJP26_15935.
3-Hydroxy-L-kynurenine => 3-Hydroxyanthranilate. 3-Hydroxy-L-kynurenine + H2O <=> 3-Hydroxyanthranilate + L-Alanine (R02668, EC 3.7.1.3). Catalysed by kynureninase: BJP26_11390.
3-Methoxy-4-hydroxy-5-polyprenylbenzoate => 2-Polyprenyl-6-methoxyphenol. 3-Methoxy-4-hydroxy-5-polyprenylbenzoate <=> 2-Polyprenyl-6-methoxyphenol + CO2 (R08772, EC 4.1.1.130). Catalysed by 4-hydroxy-3-methoxy-5-polyprenylbenzoate decarboxylase: BJP26_00245.
D-Fructose 6-phosphate => D-Mannose 6-phosphate. D-Mannose 6-phosphate <=> D-Fructose 6-phosphate (R00772, EC 5.3.1.8). Catalysed by mannose-6-phosphate isomerase: BJP26_08195.
7,8-Dihydroneopterin => 6-(Hydroxymethyl)-7,8-dihydropterin. 7,8-Dihydroneopterin <=> Glycolaldehyde + 6-(Hydroxymethyl)-7,8-dihydropterin (R03504, EC 4.1.2.25). Catalysed by 7,8-dihydroneopterin aldolase/epimerase/oxygenase: BJP26_09745, BJP26_11080, BJP26_11345.
6-(Hydroxymethyl)-7,8-dihydropterin => Dihydropteroate. 6-(Hydroxymethyl)-7,8-dihydropterin + 4-Aminobenzoate <=> Dihydropteroate + H2O (R03066, EC 2.5.1.15). Catalysed by dihydropteroate synthase: BJP26_01310.
6-Hydroxymethyl-7,8-dihydropterin diphosphate => Dihydropteroate. 6-Hydroxymethyl-7,8-dihydropterin diphosphate + 4-Aminobenzoate <=> Diphosphate + Dihydropteroate (R03067, EC 2.5.1.15). Catalysed by dihydropteroate synthase: BJP26_01310.
Dihydropteroate => Dihydrofolate. ATP + Dihydropteroate + L-Glutamate <=> ADP + Orthophosphate + Dihydrofolate (R02237, EC 6.3.2.12, 6.3.2.17). Catalysed by dihydrofolate synthase / folylpolyglutamate synthase: BJP26_07450.
D-Glucose 1-phosphate => UDP-glucose. UTP + D-Glucose 1-phosphate <=> Diphosphate + UDP-glucose (R00289, EC 2.7.7.9). Catalysed by UTP--glucose-1-phosphate uridylyltransferase: BJP26_18195.
UDP-glucose => UDP-glucuronate. UDP-glucose + H2O + 2 NAD+ <=> UDP-glucuronate + 2 NADH + 2 H+ (R00286, EC 1.1.1.22). Catalysed by UDPglucose 6-dehydrogenase: BJP26_01085.
L-Gulonate => L-Gulono-1,4-lactone. L-Gulono-1,4-lactone + H2O <=> L-Gulonate (R02933, EC 3.1.1.17). Catalysed by gluconolactonase: BJP26_05195.
L-Glutamine => Carbamoyl phosphate. 2 ATP + L-Glutamine + HCO3- + H2O <=> 2 ADP + Orthophosphate + L-Glutamate + Carbamoyl phosphate (R00575, EC 6.3.5.5). Catalysed by carbamoyl-phosphate synthase large subunit: BJP26_16740; carbamoyl-phosphate synthase small subunit: BJP26_16730.
Carbamoyl phosphate => N-Carbamoyl-L-aspartate. Carbamoyl phosphate + L-Aspartate <=> Orthophosphate + N-Carbamoyl-L-aspartate (R01397, EC 2.1.3.2). Catalysed by aspartate carbamoyltransferase catalytic subunit: BJP26_18170.
N-Carbamoyl-L-aspartate => (S)-Dihydroorotate. (S)-Dihydroorotate + H2O <=> N-Carbamoyl-L-aspartate (R01993, EC 3.5.2.3). Catalysed by dihydroorotase: BJP26_01075, BJP26_18165.
Orotate + 5-Phospho-alpha-D-ribose 1-diphosphate => Orotidine 5'-phosphate. Orotidine 5'-phosphate + Diphosphate <=> Orotate + 5-Phospho-alpha-D-ribose 1-diphosphate (R01870, EC 2.4.2.10). Catalysed by orotate phosphoribosyltransferase: BJP26_03745.
3-Aminopropanal => beta-Alanine. 3-Aminopropanal + NAD+ + H2O <=> beta-Alanine + NADH + H+ (R00904, EC 1.2.1.3). Catalysed by aldehyde dehydrogenase (NAD+): BJP26_16120.
8-Amino-7-(carboxyamino)nonanoate => Dethiobiotin. 8-Amino-7-(carboxyamino)nonanoate + ATP <=> Dethiobiotin + ADP + Orthophosphate (R12934, EC 6.3.3.3). Catalysed by dethiobiotin synthetase: BJP26_00300.
Phylloquinone => Phylloquinol. Phylloquinone + NADH + H+ <=> Phylloquinol + NAD+ (R03816, EC 1.6.5.2). Catalysed by NAD(P)H dehydrogenase (quinone): BJP26_12620; NAD(P)H dehydrogenase (quinone): BJP26_18420.
Heme => Heme O. Heme + H2O + trans,trans-Farnesyl diphosphate <=> Heme O + Diphosphate (R07411, EC 2.5.1.141). Catalysed by heme o synthase: BJP26_01600.
GTP => 7,8-Dihydroneopterin 3'-triphosphate. GTP + H2O <=> 7,8-Dihydroneopterin 3'-triphosphate + Formate (R00424, EC 3.5.4.16). Catalysed by GTP cyclohydrolase IA: BJP26_11090.
4-Methyl-5-(2-phosphooxyethyl)thiazole + 4-Amino-5-hydroxymethyl-2-methylpyrimidine diphosphate => Thiamin monophosphate. 4-Amino-5-hydroxymethyl-2-methylpyrimidine diphosphate + 4-Methyl-5-(2-phosphooxyethyl)thiazole <=> Diphosphate + Thiamin monophosphate (R03223, EC 2.5.1.3). Catalysed by thiamine-phosphate pyrophosphorylase: BJP26_03045, BJP26_10205.
Menaquinone => Menaquinol. Menaquinone + H+ + NADH <=> Menaquinol + NAD+ (R02964, EC 1.6.5.2). Catalysed by NAD(P)H dehydrogenase (quinone): BJP26_12620; NAD(P)H dehydrogenase (quinone): BJP26_18420.
NAD+ => NADP+. ATP + NAD+ <=> ADP + NADP+ (R00104, EC 2.7.1.23). Catalysed by NAD+ kinase: BJP26_07705.
Tetrahydrofolate <=> THF-L-glutamate. ATP + Tetrahydrofolate + L-Glutamate <=> ADP + Orthophosphate + THF-L-glutamate (R00942, EC 6.3.2.17). Catalysed by dihydrofolate synthase / folylpolyglutamate synthase: BJP26_07450.
UDP-glucuronate <=> UDP-D-galacturonate (R01385, EC 5.1.3.6). Catalysed by UDP-glucuronate 4-epimerase: BJP26_09015.
4-Amino-5-hydroxymethyl-2-methylpyrimidine => 4-Amino-2-methyl-5-(phosphooxymethyl)pyrimidine. ATP + 4-Amino-5-hydroxymethyl-2-methylpyrimidine <=> ADP + 4-Amino-2-methyl-5-(phosphooxymethyl)pyrimidine (R03471, EC 2.7.1.49). Catalysed by hydroxymethylpyrimidine/phosphomethylpyrimidine kinase: BJP26_01325.
Enzyme N6-(dihydrolipoyl)lysine <=> Enzyme N6-(lipoyl)lysine. Enzyme N6-(dihydrolipoyl)lysine + NAD+ <=> Enzyme N6-(lipoyl)lysine + NADH + H+ (R07618, EC 1.8.1.4). Catalysed by dihydrolipoyl dehydrogenase: BJP26_07940, BJP26_12380.
L-Methionine => S-Adenosyl-L-methionine. Orthophosphate + Diphosphate + S-Adenosyl-L-methionine <=> ATP + L-Methionine + H2O (R00177, EC 2.5.1.6). Catalysed by S-adenosylmethionine synthetase: BJP26_12490.
Nicotinate => Nicotinate D-ribonucleotide. Nicotinate D-ribonucleotide + Diphosphate + ADP + Orthophosphate <=> Nicotinate + 5-Phospho-alpha-D-ribose 1-diphosphate + ATP + H2O + H+ (R01724, EC 6.3.4.21). Catalysed by nicotinate phosphoribosyltransferase: BJP26_17680.
Cob(I)alamin => Cobamide coenzyme. ATP + Cob(I)alamin <=> Triphosphate + Cobamide coenzyme (R01492, EC 2.5.1.17). Catalysed by cob(I)alamin adenosyltransferase: BJP26_02540.
3-(4-Hydroxyphenyl)pyruvate => Homogentisate. 3-(4-Hydroxyphenyl)pyruvate + Oxygen <=> Homogentisate + CO2 (R02521, EC 1.13.11.27). Catalysed by 4-hydroxyphenylpyruvate dioxygenase: BJP26_01700.
L-Cysteine => [Enzyme]-S-sulfanylcysteine. [Enzyme]-cysteine + L-Cysteine <=> [Enzyme]-S-sulfanylcysteine + L-Alanine (R07460, EC 2.8.1.7). Catalysed by cysteine desulfurase: BJP26_15880.
THF-polyglutamate <=> THF-polyglutamate. ATP + THF-polyglutamate(n) + L-Glutamate <=> ADP + Orthophosphate + THF-polyglutamate(n+1) (R04241, EC 6.3.2.17). Catalysed by dihydrofolate synthase / folylpolyglutamate synthase: BJP26_07450.

## Modules complete in this genome
Adenine ribonucleotide biosynthesis, IMP => ADP,ATP (M00049)
Pyrimidine ribonucleotide biosynthesis, UMP => UDP/UTP,CDP/CTP (M00052)
Glutathione biosynthesis, glutamate => glutathione (M00118)
Coenzyme A biosynthesis, pantothenate => CoA (M00120)
Biotin biosynthesis, pimeloyl-ACP/CoA => biotin (M00123)
Lipoic acid biosynthesis, plants and bacteria, octanoyl-ACP => dihydrolipoyl-E2/H (M00881)
Molybdenum cofactor biosynthesis, GTP => molybdenum cofactor (M00880)
